One subsystem of filtered-Reactions.tbl (DriesClose/Validation-PaRMMoSaHN), a genome-scale metabolic model of an organism or community that the file does not name: 3 reactions and 2 genes.

reaction | equation | compartment | EC | gene rule | PMID
Acetyl-CoA:acetyl-CoA C-acetyltransferase | 2 Acetyl-CoA ⇌ CoA + Acetoacetyl-CoA | cytosol | 2.3.1.16, 2.3.1.9 | OCPOBL_18985 | -
acetyl-CoA:acetoacetyl-CoA C-acetyltransferase (thioester-hydrolysing, carboxymethyl-forming) | H2O + Acetyl-CoA + Acetoacetyl-CoA → H+ + CoA + HMG-CoA | cytosol | 2.3.3.10, 4.1.3.5 | OCPOBL_08945 | -
butanoyl-CoA:acetyl-CoA C-butanoyltransferase | Acetyl-CoA + Butyryl-CoA ⇌ CoA + 3-Oxohexanoyl-CoA | cytosol | 2.3.1.9, 2.3.1.16 | OCPOBL_18985 | -

Subsystem: ketogenesis